homocysteine and cysteine interconversion in an organism or community that the file does not name
Subsystem of ViNE (diCenzo-GC/ViNE_Reconstruction), a genome-scale metabolic model of an organism or community that the file does not name. It holds 14 reactions and 30 genes.

- Leave_WATER[C] + Leave_L-CYSTATHIONINE[C] -> Leave_PROTON[C] + Leave_AMMONIA[C] + Leave_CYS[C] + Leave_2-OXOBUTANOATE[C] in the C. cystathionine γ-lyase, encoded by Leave_MtrunA17Chr3g0119851.
- Leave_HOMO-CYS[H] + Leave_SER[H] -> Leave_WATER[H] + Leave_L-CYSTATHIONINE[H] in the H. cystathionine β-synthase, encoded by Leave_MtrunA17Chr2g0310201 or Leave_MtrunA17Chr1g0191051 or Leave_MtrunA17Chr1g0205381 or Leave_MtrunA17Chr4g0045721 or Leave_MtrunA17Chr7g0254401 or Leave_MtrunA17Chr4g0045771 or Leave_MtrunA17Chr7g0248021 or Leave_MtrunA17Chr5g0446431 or Leave_MtrunA17Chr1g0191041 or Leave_MtrunA17Chr4g0045781 or Leave_MtrunA17Chr1g0191071 or Leave_MtrunA17Chr5g0394491.
- Leave_WATER[H] + Leave_L-CYSTATHIONINE[H] -> Leave_PROTON[H] + Leave_2-OXOBUTANOATE[H] + Leave_CYS[H] + Leave_AMMONIA[H] in the H. cystathionine γ-lyase, encoded by Leave_MtrunA17Chr3g0119851.
- Leave_HOMO-CYS[M] + Leave_SER[M] -> Leave_WATER[M] + Leave_L-CYSTATHIONINE[M] in the M. cystathionine β-synthase, encoded by Leave_MtrunA17Chr2g0310201 or Leave_MtrunA17Chr1g0191051 or Leave_MtrunA17Chr4g0045721 or Leave_MtrunA17Chr4g0045771 or Leave_MtrunA17Chr7g0248021 or Leave_MtrunA17Chr5g0446431 or Leave_MtrunA17Chr4g0045781 or Leave_MtrunA17Chr5g0394491.
- Root_WATER[C] + Root_L-CYSTATHIONINE[C] -> Root_AMMONIA[C] + Root_PROTON[C] + Root_CYS[C] + Root_2-OXOBUTANOATE[C] in the C. cystathionine γ-lyase, encoded by Root_MtrunA17Chr3g0119851.
- Root_HOMO-CYS[H] + Root_SER[H] -> Root_WATER[H] + Root_L-CYSTATHIONINE[H] in the H. cystathionine β-synthase, encoded by Root_MtrunA17Chr2g0310201 or Root_MtrunA17Chr1g0191051 or Root_MtrunA17Chr1g0205381 or Root_MtrunA17Chr4g0045721 or Root_MtrunA17Chr7g0254401 or Root_MtrunA17Chr4g0045771 or Root_MtrunA17Chr7g0248021 or Root_MtrunA17Chr5g0446431 or Root_MtrunA17Chr1g0191041 or Root_MtrunA17Chr4g0045781 or Root_MtrunA17Chr1g0191071 or Root_MtrunA17Chr5g0394491.
- Root_HOMO-CYS[M] + Root_SER[M] -> Root_WATER[M] + Root_L-CYSTATHIONINE[M] in the M. cystathionine β-synthase, encoded by Root_MtrunA17Chr2g0310201 or Root_MtrunA17Chr1g0191051 or Root_MtrunA17Chr4g0045721 or Root_MtrunA17Chr4g0045771 or Root_MtrunA17Chr7g0248021 or Root_MtrunA17Chr5g0446431 or Root_MtrunA17Chr4g0045781 or Root_MtrunA17Chr5g0394491.
- NoduleI_SER[H] + NoduleI_HOMO-CYS[H] -> NoduleI_WATER[H] + NoduleI_L-CYSTATHIONINE[H] in the H. cystathionine β-synthase, encoded by NoduleI_MtrunA17Chr5g0394491.
- NoduleI_HOMO-CYS[M] + NoduleI_SER[M] -> NoduleI_WATER[M] + NoduleI_L-CYSTATHIONINE[M] in the M. cystathionine β-synthase, encoded by NoduleI_MtrunA17Chr5g0394491.
- NoduleIId_SER[H] + NoduleIId_HOMO-CYS[H] -> NoduleIId_WATER[H] + NoduleIId_L-CYSTATHIONINE[H] in the H. cystathionine β-synthase, encoded by NoduleIId_MtrunA17Chr5g0394491.
- NoduleIId_HOMO-CYS[M] + NoduleIId_SER[M] -> NoduleIId_WATER[M] + NoduleIId_L-CYSTATHIONINE[M] in the M. cystathionine β-synthase, encoded by NoduleIId_MtrunA17Chr5g0394491.
- NoduleIIp_SER[H] + NoduleIIp_HOMO-CYS[H] -> NoduleIIp_WATER[H] + NoduleIIp_L-CYSTATHIONINE[H] in the H. cystathionine β-synthase, encoded by NoduleIIp_MtrunA17Chr5g0394491.
- NoduleIIp_HOMO-CYS[M] + NoduleIIp_SER[M] -> NoduleIIp_WATER[M] + NoduleIIp_L-CYSTATHIONINE[M] in the M. cystathionine β-synthase, encoded by NoduleIIp_MtrunA17Chr5g0394491.
- NoduleIZ_SER[H] + NoduleIZ_HOMO-CYS[H] -> NoduleIZ_WATER[H] + NoduleIZ_L-CYSTATHIONINE[H] in the H. cystathionine β-synthase, encoded by NoduleIZ_MtrunA17Chr5g0394491.